A KEGG organism pathway
Organism: Aeromonas hydrophila AH10 (Prokaryotes > Bacteria > other Gammaproteobacteria > Aeromonas) (part 1 of 2)
The steps and any description are KEGG's general ones. This genome's genes are matched to them by orthology.

## Reaction sequence 1
(1) D-Fructose 6-phosphate + D-Glyceraldehyde 3-phosphate <=> D-Erythrose 4-phosphate + D-Xylulose 5-phosphate (R01067, EC 2.2.1.1). Catalysed by transketolase: VU14_06050.
(2) D-Erythrose 4-phosphate + D-Fructose 6-phosphate <=> Sedoheptulose 7-phosphate + D-Glyceraldehyde 3-phosphate. Sedoheptulose 7-phosphate + D-Glyceraldehyde 3-phosphate <=> D-Erythrose 4-phosphate + D-Fructose 6-phosphate (R08575, EC 2.2.1.2). Catalysed by transaldolase: VU14_05960.
(3) Sedoheptulose 7-phosphate + D-Glyceraldehyde 3-phosphate <=> D-Ribose 5-phosphate + D-Xylulose 5-phosphate (R01641, EC 2.2.1.1). Catalysed by transketolase: VU14_06050.
(4) D-Xylulose 5-phosphate <=> D-Ribulose 5-phosphate. D-Ribulose 5-phosphate <=> D-Xylulose 5-phosphate (R01529, EC 5.1.3.1). Catalysed by ribulose-phosphate 3-epimerase: VU14_05730.
(5) D-Ribulose 5-phosphate <=> D-Ribose 5-phosphate. D-Ribose 5-phosphate <=> D-Ribulose 5-phosphate (R01056, EC 5.3.1.6). Catalysed by ribose 5-phosphate isomerase A: VU14_08090.

## Reaction sequence 2 (genes listed for only part of it)
(1) Oxaloacetate + Propanoyl-CoA <=> 2-Methylcitrate. 2-Methylcitrate + CoA <=> Propanoyl-CoA + Oxaloacetate + H2O (R00931, EC 2.3.3.5). Catalysed by 2-methylcitrate synthase: VU14_11315.
(2) 2-Methylcitrate <=> 2-Methyl-trans-aconitate. Reaction R11263. No gene is listed for this step.
(3) 2-Methyl-trans-aconitate <=> (Z)-But-2-ene-1,2,3-tricarboxylate. Reaction R11264. No gene is listed for this step.
* Alternative to steps 2-3: 2-Methylcitrate <=> (Z)-But-2-ene-1,2,3-tricarboxylate. 2-Methylcitrate <=> (Z)-But-2-ene-1,2,3-tricarboxylate + H2O (R04424, EC 4.2.1.79). Catalysed by 2-methylcitrate dehydratase: prpD (VU14_11320).
(4) (Z)-But-2-ene-1,2,3-tricarboxylate <=> (2S,3R)-3-Hydroxybutane-1,2,3-tricarboxylate. (2S,3R)-3-Hydroxybutane-1,2,3-tricarboxylate <=> (Z)-But-2-ene-1,2,3-tricarboxylate + H2O (R04425, EC 4.2.1.99). Catalysed by aconitate hydratase 2 / 2-methylisocitrate dehydratase: VU14_02420.
(5) (2S,3R)-3-Hydroxybutane-1,2,3-tricarboxylate <=> Succinate. (2S,3R)-3-Hydroxybutane-1,2,3-tricarboxylate <=> Pyruvate + Succinate (R00409, EC 4.1.3.30). Catalysed by isocitrate/methylisocitrate lyase: VU14_07640; methylisocitrate lyase: prpB (VU14_11310).
(6) Succinate <=> Fumarate. Quinone + Succinate <=> Hydroquinone + Fumarate (R02164, EC 1.3.5.1). Catalysed by succinate dehydrogenase flavoprotein subunit: sdhA (VU14_12600); succinate dehydrogenase iron-sulfur subunit: sdhB (VU14_12595); succinate dehydrogenase cytochrome b subunit: VU14_12610; succinate dehydrogenase membrane anchor subunit: sdhD (VU14_12605); succinate dehydrogenase flavoprotein subunit: VU14_05615; succinate dehydrogenase iron-sulfur subunit: VU14_05610; succinate dehydrogenase subunit C: VU14_05605; succinate dehydrogenase subunit D: VU14_05600.
(7) Fumarate <=> (S)-Malate. (S)-Malate <=> Fumarate + H2O (R01082, EC 4.2.1.2). Catalysed by fumarate hydratase, class I: VU14_12215; fumarate hydratase, class II: VU14_05200.
(8) (S)-Malate <=> Oxaloacetate. (S)-Malate + NAD+ <=> Oxaloacetate + NADH + H+ (R00342, EC 1.1.1.37). Catalysed by malate dehydrogenase: VU14_19180.

## Reaction sequence 3
(1) Sulfate <=> Adenylyl sulfate. ATP + Sulfate <=> Diphosphate + Adenylyl sulfate (R00529, EC 2.7.7.4). Catalysed by sulfate adenylyltransferase subunit 1: VU14_03855; sulfate adenylyltransferase subunit 2: VU14_03850.
(2) Adenylyl sulfate <=> 3'-Phosphoadenylyl sulfate. ATP + Adenylyl sulfate <=> ADP + 3'-Phosphoadenylyl sulfate (R00509, EC 2.7.1.25). Catalysed by adenylylsulfate kinase: VU14_03865.
(3) 3'-Phosphoadenylyl sulfate <=> Sulfite. Thioredoxin + 3'-Phosphoadenylyl sulfate <=> Thioredoxin disulfide + Sulfite + Adenosine 3',5'-bisphosphate (R02021, EC 1.8.4.8). Catalysed by phosphoadenosine phosphosulfate reductase: VU14_04800.
(4) Sulfite <=> Hydrogen sulfide. Hydrogen sulfide + 3 NADP+ + 3 H2O <=> Sulfite + 3 NADPH + 3 H+ (R00858, EC 1.8.1.2). Catalysed by sulfite reductase (NADPH) flavoprotein alpha-component: VU14_04810; sulfite reductase (NADPH) hemoprotein beta-component: VU14_04805.

## Reaction sequence 4
(1) Nitrate => Nitrite. Nitrite + Acceptor + H2O <=> Nitrate + Reduced acceptor (R00798, EC 1.7.99.-). Catalysed by nitrate reductase (cytochrome): VU14_14630; nitrate reductase (cytochrome), electron transfer subunit: VU14_14615. Alternatively: 2 Ferrocytochrome + Nitrate <=> 2 Ferricytochrome + Nitrite + H2O (R03071, EC 1.9.6.1). Catalysed by nitrate reductase (cytochrome): VU14_14630.
(2) Nitrite <=> Ammonia. Ammonia + 3 NAD+ + 2 H2O <=> Nitrite + 3 NADH + 3 H+ (R00787, EC 1.7.1.15). Catalysed by nitrite reductase (NADH) large subunit: VU14_01075; nitrite reductase (NADH) small subunit: nirD (VU14_01070). Alternatively: Ammonia + 2 H2O + 6 Ferricytochrome c <=> Nitrite + 6 Ferrocytochrome c + 6 H+ (R05712, EC 1.7.2.2). Catalysed by nitrite reductase (cytochrome c-552): nrfA (VU14_12365).

## Reaction sequence 5
(1) Acetyl-CoA <=> Acetyl phosphate. Acetyl-CoA + Orthophosphate <=> CoA + Acetyl phosphate (R00230, EC 2.3.1.8). Catalysed by phosphate acetyltransferase: VU14_18065; putative phosphotransacetylase: VU14_16060.
(2) Acetyl phosphate <=> Acetate. ATP + Acetate <=> ADP + Acetyl phosphate (R00315, EC 2.7.2.1). Catalysed by acetate kinase: VU14_03765, VU14_18060.

## Reaction sequence 6 (genes listed for only part of it)
(1) CO2 + D-Ribulose 1,5-bisphosphate <=> 3-Phospho-D-glycerate. Reaction R00024. No gene is listed for this step.
(2) 3-Phospho-D-glycerate <=> 3-Phospho-D-glyceroyl phosphate. ATP + 3-Phospho-D-glycerate <=> ADP + 3-Phospho-D-glyceroyl phosphate (R01512, EC 2.7.2.3). Catalysed by phosphoglycerate kinase: VU14_18595.
(3) 3-Phospho-D-glyceroyl phosphate <=> D-Glyceraldehyde 3-phosphate. D-Glyceraldehyde 3-phosphate + Orthophosphate + NAD+ <=> 3-Phospho-D-glyceroyl phosphate + NADH + H+ (R01061, EC 1.2.1.12). Catalysed by glyceraldehyde 3-phosphate dehydrogenase (phosphorylating): VU14_03605, VU14_04850.
(4) D-Glyceraldehyde 3-phosphate <=> Glycerone phosphate (R01015, EC 5.3.1.1). Catalysed by triosephosphate isomerase (TIM): VU14_05125, VU14_11955.
(5) D-Glyceraldehyde 3-phosphate + Glycerone phosphate <=> D-Fructose 1,6-bisphosphate. D-Fructose 1,6-bisphosphate <=> Glycerone phosphate + D-Glyceraldehyde 3-phosphate (R01068, EC 4.1.2.13). Catalysed by fructose-bisphosphate aldolase, class II: VU14_18590.
(6) D-Fructose 1,6-bisphosphate <=> D-Fructose 6-phosphate. D-Fructose 1,6-bisphosphate + H2O <=> D-Fructose 6-phosphate + Orthophosphate (R00762, EC 3.1.3.11). Catalysed by fructose-1,6-bisphosphatase II: VU14_20160; fructose-1,6-bisphosphatase I: VU14_09635.
(7) D-Fructose 6-phosphate + D-Glyceraldehyde 3-phosphate <=> D-Erythrose 4-phosphate + D-Xylulose 5-phosphate. Reaction R01067 (VU14_06050), as in step 1 of reaction sequence 1.
(8) D-Erythrose 4-phosphate + Glycerone phosphate <=> Sedoheptulose 1,7-bisphosphate. Sedoheptulose 1,7-bisphosphate <=> Glycerone phosphate + D-Erythrose 4-phosphate (R01829, EC 4.1.2.13). Catalysed by fructose-bisphosphate aldolase, class II: VU14_18590.
(9) From the product of step 7: D-Erythrose 4-phosphate + D-Fructose 6-phosphate <=> Sedoheptulose 7-phosphate + D-Glyceraldehyde 3-phosphate. Reaction R08575 (VU14_05960), as in step 2 of reaction sequence 1.
(10) From the product of step 8: Sedoheptulose 1,7-bisphosphate <=> Sedoheptulose 7-phosphate. Reaction R01845. No gene is listed for this step.
(11) Sedoheptulose 7-phosphate + D-Glyceraldehyde 3-phosphate <=> D-Ribose 5-phosphate + D-Xylulose 5-phosphate. Reaction R01641 (VU14_06050), as in step 3 of reaction sequence 1.
(12) D-Ribose 5-phosphate <=> D-Ribulose 5-phosphate. Reaction R01056 (VU14_08090), as in step 5 of reaction sequence 1.
(13) From the product of step 11: D-Xylulose 5-phosphate <=> D-Ribulose 5-phosphate. Reaction R01529 (VU14_05730), as in step 4 of reaction sequence 1.
(14) D-Ribulose 5-phosphate <=> D-Ribulose 1,5-bisphosphate. ATP + D-Ribulose 5-phosphate <=> ADP + D-Ribulose 1,5-bisphosphate (R01523, EC 2.7.1.19). Catalysed by phosphoribulokinase: VU14_17585.

## Reaction sequence 7 (genes listed for only part of it)
(1) Acetyl-CoA <=> Pyruvate. 2 Reduced ferredoxin + Acetyl-CoA + CO2 + 2 H+ <=> 2 Oxidized ferredoxin + Pyruvate + CoA (R01196, EC 1.2.7.1). Catalysed by pyruvate-ferredoxin/flavodoxin oxidoreductase: VU14_05785, VU14_15075. Alternatively: Pyruvate + CoA + Oxidized flavodoxin <=> Acetyl-CoA + CO2 + Reduced flavodoxin (R10866, EC 1.2.8.1). Catalysed by pyruvate-ferredoxin/flavodoxin oxidoreductase: VU14_05785, VU14_15075.
(2) Pyruvate <=> Phosphoenolpyruvate. ATP + Pyruvate + H2O <=> AMP + Phosphoenolpyruvate + Orthophosphate (R00199, EC 2.7.9.2). Catalysed by pyruvate, water dikinase: VU14_08280.
(3) Phosphoenolpyruvate <=> Oxaloacetate. Orthophosphate + Oxaloacetate <=> H2O + Phosphoenolpyruvate + CO2 (R00345, EC 4.1.1.31). Catalysed by phosphoenolpyruvate carboxylase: VU14_19535.
(4) Oxaloacetate <=> (S)-Malate. Reaction R00342 (VU14_19180), as in step 8 of reaction sequence 2.
(5) (S)-Malate <=> Fumarate. Reaction R01082 (VU14_12215, VU14_05200), as in step 7 of reaction sequence 2.
(6) Fumarate <=> Succinate. Reaction R02164 (sdhA, sdhB, VU14_12610, sdhD, VU14_05615, VU14_05610, VU14_05605, VU14_05600), as in step 6 of reaction sequence 2.
(7) Succinate <=> Succinyl-CoA. ATP + Succinate + CoA <=> ADP + Orthophosphate + Succinyl-CoA (R00405, EC 6.2.1.5). Catalysed by succinyl-CoA synthetase alpha subunit: VU14_12575; succinyl-CoA synthetase beta subunit: sucC (VU14_12580).
(8) Succinyl-CoA <=> 2-Oxoglutarate. Reaction R01197. No gene is listed for this step.
(9) 2-Oxoglutarate <=> Isocitrate. Isocitrate + NADP+ <=> 2-Oxoglutarate + CO2 + NADPH + H+ (R00267, EC 1.1.1.42). Catalysed by isocitrate dehydrogenase: VU14_15330.
(10) Isocitrate <=> cis-Aconitate. Isocitrate <=> cis-Aconitate + H2O (R01900, EC 4.2.1.3). Catalysed by aconitate hydratase 2 / 2-methylisocitrate dehydratase: VU14_02420.
(11) cis-Aconitate <=> Citrate. Citrate <=> cis-Aconitate + H2O (R01325, EC 4.2.1.3). Catalysed by aconitate hydratase 2 / 2-methylisocitrate dehydratase: VU14_02420.
(12) Citrate <=> (3S)-Citryl-CoA. Reaction R01322. No gene is listed for this step.
(13) (3S)-Citryl-CoA <=> Oxaloacetate + Acetyl-CoA. Reaction R00354. No gene is listed for this step.

## Reaction sequence 8 (genes listed for only part of it)
(1) beta-D-Glucose 6-phosphate <=> D-Glucono-1,5-lactone 6-phosphate. Reaction R02736 or R10907. No gene is listed for this step.
(2) D-Glucono-1,5-lactone 6-phosphate <=> 6-Phospho-D-gluconate. D-Glucono-1,5-lactone 6-phosphate + H2O <=> 6-Phospho-D-gluconate (R02035, EC 3.1.1.31). Catalysed by 6-phosphogluconolactonase: VU14_06380.
(3) 6-Phospho-D-gluconate <=> D-Ribulose 5-phosphate. Reaction R01528 or R10221. No gene is listed for this step.
(4) D-Ribulose 5-phosphate <=> D-Xylulose 5-phosphate. Reaction R01529 (VU14_05730), as in step 4 of reaction sequence 1.
(5) From the product of step 3: D-Ribulose 5-phosphate <=> D-Ribose 5-phosphate. Reaction R01056 (VU14_08090), as in step 5 of reaction sequence 1.
(6) D-Ribose 5-phosphate + D-Xylulose 5-phosphate <=> Sedoheptulose 7-phosphate + D-Glyceraldehyde 3-phosphate. Reaction R01641 (VU14_06050), as in step 3 of reaction sequence 1.
(7) Sedoheptulose 7-phosphate + D-Glyceraldehyde 3-phosphate <=> D-Erythrose 4-phosphate + D-Fructose 6-phosphate. Reaction R08575 (VU14_05960), as in step 2 of reaction sequence 1.
(8) D-Erythrose 4-phosphate + D-Xylulose 5-phosphate <=> D-Fructose 6-phosphate + D-Glyceraldehyde 3-phosphate. Reaction R01067 (VU14_06050), as in step 1 of reaction sequence 1.
(9) D-Fructose 6-phosphate <=> alpha-D-Glucose 6-phosphate. alpha-D-Glucose 6-phosphate <=> D-Fructose 6-phosphate (R13199, EC 5.3.1.9). Catalysed by glucose-6-phosphate isomerase: pgi (VU14_21700); glucose-6-phosphate isomerase, archaeal: VU14_11765.
(10) alpha-D-Glucose 6-phosphate <=> beta-D-Glucose 6-phosphate (R02739, EC 5.1.3.15, 5.3.1.9). Catalysed by glucose-6-phosphate 1-epimerase: VU14_03600; glucose-6-phosphate isomerase: pgi; glucose-6-phosphate isomerase, archaeal: VU14_11765.

## Reaction sequence 9 (genes listed for only part of it)
(1) L-Lysine <=> 5-Aminopentanamide. Reaction R00449. No gene is listed for this step.
(2) 5-Aminopentanamide <=> 5-Aminopentanoate. Reaction R02273. No gene is listed for this step.
(3) 5-Aminopentanoate <=> 5-Oxopentanoate. 5-Aminopentanoate + 2-Oxoglutarate <=> 5-Oxopentanoate + L-Glutamate (R02274, EC 2.6.1.48). Catalysed by 4-aminobutyrate aminotransferase / (S)-3-amino-2-methylpropionate transaminase / 5-aminovalerate transaminase: VU14_06655.
(4) 5-Oxopentanoate <=> Glutarate. 5-Oxopentanoate + NAD+ + H2O <=> Glutarate + NADH + H+ (R02401, EC 1.2.1.20). Catalysed by succinate-semialdehyde dehydrogenase / glutarate-semialdehyde dehydrogenase: gabD (VU14_06660).
(5) Glutarate + 2-Oxoglutarate <=> (S)-2-Hydroxyglutarate + Succinate. Reaction R12216. No gene is listed for this step.
(6) (S)-2-Hydroxyglutarate <=> 2-Oxoglutarate. Reaction R12217. No gene is listed for this step.
(7) From the product of step 4: Glutarate <=> Glutaryl-CoA. Glutarate + Succinyl-CoA <=> Glutaryl-CoA + Succinate (R13035, EC 2.8.3.-). Catalysed by glutaryl-CoA transferase: VU14_16435.
(8) Glutaryl-CoA <=> Crotonoyl-CoA. Glutaryl-CoA + Electron-transferring flavoprotein <=> Crotonoyl-CoA + Reduced electron-transferring flavoprotein + CO2 (R02488, EC 1.3.8.6). Catalysed by glutaryl-CoA dehydrogenase: VU14_16440.
(9) Crotonoyl-CoA <=> (S)-3-Hydroxybutanoyl-CoA. (S)-3-Hydroxybutanoyl-CoA <=> Crotonoyl-CoA + H2O (R03026, EC 4.2.1.17). Catalysed by 3-hydroxyacyl-CoA dehydrogenase / enoyl-CoA hydratase / 3-hydroxybutyryl-CoA epimerase: fadJ (VU14_10170); 3-hydroxyacyl-CoA dehydrogenase / enoyl-CoA hydratase / 3-hydroxybutyryl-CoA epimerase / enoyl-CoA isomerase: fadB (VU14_21775).
(10) (S)-3-Hydroxybutanoyl-CoA <=> Acetoacetyl-CoA. (S)-3-Hydroxybutanoyl-CoA + NAD+ <=> Acetoacetyl-CoA + NADH + H+ (R01975, EC 1.1.1.35). Catalysed by 3-hydroxyacyl-CoA dehydrogenase / enoyl-CoA hydratase / 3-hydroxybutyryl-CoA epimerase: fadJ; 3-hydroxyacyl-CoA dehydrogenase / enoyl-CoA hydratase / 3-hydroxybutyryl-CoA epimerase / enoyl-CoA isomerase: fadB.
(11) Acetoacetyl-CoA <=> Acetyl-CoA. 2 Acetyl-CoA <=> CoA + Acetoacetyl-CoA (R00238, EC 2.3.1.16, 2.3.1.9). Catalysed by acetyl-CoA C-acetyltransferase: VU14_10105; acetyl-CoA acyltransferase: VU14_10165, fadA (VU14_21780).

## Reaction sequence 10 (genes listed for only part of it)
(1) Glycine <=> L-Serine. 5,10-Methylenetetrahydrofolate + Glycine + H2O <=> Tetrahydrofolate + L-Serine (R00945, EC 2.1.2.1). Catalysed by glycine hydroxymethyltransferase: glyA (VU14_04990).
(2) L-Serine <=> Hydroxypyruvate. Reaction R00588. No gene is listed for this step.
(3) Hydroxypyruvate <=> D-Glycerate. D-Glycerate + NAD+ <=> Hydroxypyruvate + NADH + H+ (R01388, EC 1.1.1.29). Catalysed by glycerate dehydrogenase: VU14_05505.
(4) D-Glycerate <=> 2-Phospho-D-glycerate. D-Glycerate + ATP <=> 2-Phospho-D-glycerate + ADP (R08572, EC 2.7.1.165). Catalysed by glycerate 2-kinase: VU14_19265.
(5) 2-Phospho-D-glycerate <=> Phosphoenolpyruvate. 2-Phospho-D-glycerate <=> Phosphoenolpyruvate + H2O (R00658, EC 4.2.1.11). Catalysed by enolase 1/2/3: eno (VU14_18395).
(6) Phosphoenolpyruvate <=> Oxaloacetate. Reaction R00345 (VU14_19535), as in step 3 of reaction sequence 7.
(7) Oxaloacetate <=> (S)-Malate. Reaction R00342 (VU14_19180), as in step 8 of reaction sequence 2.
(8) (S)-Malate <=> L-Malyl-CoA. Reaction R01256. No gene is listed for this step.
(9) L-Malyl-CoA <=> Glyoxylate. Reaction R00473. No gene is listed for this step.
(10) Glyoxylate <=> Glycine. Reaction R00588. No gene is listed for this step.

## Reaction sequence 11 (genes listed for only part of it)
(1) L-Lysine <=> Cadaverine. L-Lysine <=> Cadaverine + CO2 (R00462, EC 4.1.1.18). Catalysed by lysine decarboxylase: VU14_16715.
(2) Cadaverine <=> 5-Aminopentanal. Reaction R12214. No gene is listed for this step.
(3) 5-Aminopentanal <=> 5-Aminopentanoate. 5-Aminopentanal + NAD+ + H2O <=> 5-Aminopentanoate + NADH + H+ (R12215, EC 1.2.1.19). Catalysed by aminobutyraldehyde dehydrogenase: VU14_02610.
(4) 5-Aminopentanoate <=> 5-Oxopentanoate. Reaction R02274 (VU14_06655), as in step 3 of reaction sequence 9.
(5) 5-Oxopentanoate <=> Glutarate. Reaction R02401 (gabD), as in step 4 of reaction sequence 9.
(6) Glutarate + 2-Oxoglutarate <=> (S)-2-Hydroxyglutarate + Succinate. Reaction R12216. No gene is listed for this step.
(7) (S)-2-Hydroxyglutarate <=> 2-Oxoglutarate. Reaction R12217. No gene is listed for this step.

## Reaction sequence 12 (genes listed for only part of it)
(1) beta-D-Glucose 6-phosphate <=> D-Glucono-1,5-lactone 6-phosphate. Reaction R02736. No gene is listed for this step.
(2) D-Glucono-1,5-lactone 6-phosphate <=> 6-Phospho-D-gluconate. Reaction R02035 (VU14_06380), as in step 2 of reaction sequence 8.
(3) 6-Phospho-D-gluconate <=> 2-Dehydro-3-deoxy-6-phospho-D-gluconate. 6-Phospho-D-gluconate <=> 2-Dehydro-3-deoxy-6-phospho-D-gluconate + H2O (R02036, EC 4.2.1.12). Catalysed by phosphogluconate dehydratase: VU14_21045.
(4) 2-Dehydro-3-deoxy-6-phospho-D-gluconate <=> D-Glyceraldehyde 3-phosphate + Pyruvate (R05605, EC 4.1.2.14). Catalysed by 2-dehydro-3-deoxyphosphogluconate aldolase / (4S)-4-hydroxy-2-oxoglutarate aldolase: VU14_21040.

## Further reactions
* Acetyl-CoA <=> Malonyl-CoA. ATP + Acetyl-CoA + HCO3- <=> ADP + Orthophosphate + Malonyl-CoA (R00742, EC 6.4.1.2). Catalysed by acetyl-CoA carboxylase, biotin carboxylase subunit: VU14_04930; acetyl-CoA carboxylase carboxyl transferase subunit alpha: VU14_16730; acetyl-CoA carboxylase carboxyl transferase subunit beta: VU14_08355; acetyl-CoA carboxylase biotin carboxyl carrier protein: VU14_04935.
* 3-Hydroxypropionyl-CoA <=> Propenoyl-CoA. 3-Hydroxypropionyl-CoA <=> Propenoyl-CoA + H2O (R03045, EC 4.2.1.17). Catalysed by 3-hydroxyacyl-CoA dehydrogenase / enoyl-CoA hydratase / 3-hydroxybutyryl-CoA epimerase: fadJ; 3-hydroxyacyl-CoA dehydrogenase / enoyl-CoA hydratase / 3-hydroxybutyryl-CoA epimerase / enoyl-CoA isomerase: fadB.
* Propenoyl-CoA <=> Propanoyl-CoA. Propanoyl-CoA + NADP+ <=> Propenoyl-CoA + NADPH + H+ (R00919, EC 1.3.1.-). Catalysed by acrylyl-CoA reductase (NADPH): VU14_21595.
* Acetaldehyde <=> Acetyl-CoA. Acetaldehyde + CoA + NAD+ <=> Acetyl-CoA + NADH + H+ (R00228, EC 1.2.1.10). Catalysed by acetaldehyde dehydrogenase (acetylating): VU14_16030; acetaldehyde dehydrogenase / alcohol dehydrogenase: VU14_08670.
* Acetoacetyl-CoA <=> (R)-3-Hydroxybutanoyl-CoA. (R)-3-Hydroxybutanoyl-CoA + NADP+ <=> Acetoacetyl-CoA + NADPH + H+ (R01977, EC 1.1.1.36). Catalysed by acetoacetyl-CoA reductase: VU14_12475.
* Oxaloacetate + Acetyl-CoA <=> Citrate. Citrate + CoA <=> Acetyl-CoA + H2O + Oxaloacetate (R00351, EC 2.3.3.1, 2.3.3.5). Catalysed by citrate synthase: gltA (VU14_12615); 2-methylcitrate synthase: VU14_11315.
* Isocitrate <=> Oxalosuccinate. Isocitrate + NADP+ <=> Oxalosuccinate + NADPH + H+ (R01899, EC 1.1.1.42). Catalysed by isocitrate dehydrogenase: VU14_15330.
* Oxalosuccinate <=> 2-Oxoglutarate. Oxalosuccinate <=> 2-Oxoglutarate + CO2 (R00268, EC 1.1.1.42). Catalysed by isocitrate dehydrogenase: VU14_15330.
* 2-Oxoglutarate <=> L-Glutamate. L-Glutamate + NADP+ + H2O <=> 2-Oxoglutarate + Ammonia + NADPH + H+ (R00248, EC 1.4.1.13, 1.4.1.4). Catalysed by glutamate dehydrogenase (NADP+): VU14_14435; glutamate synthase (NADPH) large chain: gltB (VU14_08215); glutamate synthase (NADPH) small chain: VU14_08210.
* L-Lysine <=> D-Lysine (R00460, EC 5.1.1.10). Catalysed by amino-acid racemase: VU14_03745; amino-acid racemase: VU14_08715.
* (R)-2-Hydroxyglutarate <=> 2-Oxoglutarate (R13036, EC 1.1.-.-). Catalysed by (R)-2-hydroxyglutarate dehydrogenase: VU14_08510.
* 5-Carboxy-2-pentenoyl-CoA <=> (3S)-3-Hydroxyadipyl-CoA. 5-Carboxy-2-pentenoyl-CoA + H2O <=> (3S)-3-Hydroxyadipyl-CoA (R06942, EC 4.2.1.17). Catalysed by 3-hydroxyacyl-CoA dehydrogenase / enoyl-CoA hydratase / 3-hydroxybutyryl-CoA epimerase: fadJ; 3-hydroxyacyl-CoA dehydrogenase / enoyl-CoA hydratase / 3-hydroxybutyryl-CoA epimerase / enoyl-CoA isomerase: fadB.
* (3S)-3-Hydroxyadipyl-CoA <=> 3-Oxoadipyl-CoA. (3S)-3-Hydroxyadipyl-CoA + NAD+ <=> 3-Oxoadipyl-CoA + NADH + H+ (R06941, EC 1.1.1.35). Catalysed by 3-hydroxyacyl-CoA dehydrogenase / enoyl-CoA hydratase / 3-hydroxybutyryl-CoA epimerase: fadJ; 3-hydroxyacyl-CoA dehydrogenase / enoyl-CoA hydratase / 3-hydroxybutyryl-CoA epimerase / enoyl-CoA isomerase: fadB.
* 3-Oxoadipyl-CoA <=> Succinyl-CoA. Succinyl-CoA + Acetyl-CoA <=> CoA + 3-Oxoadipyl-CoA (R00829, EC 2.3.1.16). Catalysed by acetyl-CoA acyltransferase: VU14_10165, fadA.
* Acetate <=> Acetyl-CoA. ATP + Acetate + CoA <=> AMP + Diphosphate + Acetyl-CoA (R00235, EC 6.2.1.1). Catalysed by acetyl-CoA synthetase: VU14_04945.
* CO2 <=> Formate. CO2 + Hydrogen <=> Formate (R12754, EC 1.17.98.5). Catalysed by formate dehydrogenase (hydrogenase) / hydrogen-dependent carbon dioxide reductase: VU14_09335, VU14_09340.
* Formate + Tetrahydrofolate <=> 10-Formyltetrahydrofolate. Tetrahydrofolate + Formate + ATP <=> ADP + Orthophosphate + 10-Formyltetrahydrofolate (R00943, EC 6.3.4.3). Catalysed by formate--tetrahydrofolate ligase: VU14_14545.
* 10-Formyltetrahydrofolate <=> 5,10-Methenyltetrahydrofolate. 5,10-Methenyltetrahydrofolate + H2O <=> 10-Formyltetrahydrofolate + H+ (R01655, EC 3.5.4.9). Catalysed by methylenetetrahydrofolate dehydrogenase (NADP+) / methenyltetrahydrofolate cyclohydrolase: VU14_12960.
* 5,10-Methenyltetrahydrofolate <=> 5,10-Methylenetetrahydrofolate. 5,10-Methylenetetrahydrofolate + NADP+ <=> 5,10-Methenyltetrahydrofolate + NADPH (R01220, EC 1.5.1.5). Catalysed by methylenetetrahydrofolate dehydrogenase (NADP+) / methenyltetrahydrofolate cyclohydrolase: VU14_12960.
* 5,10-Methylenetetrahydrofolate <=> 5-Methyltetrahydrofolate. 5-Methyltetrahydrofolate + NAD+ <=> 5,10-Methylenetetrahydrofolate + NADH + H+ (R07168, EC 1.5.1.54). Catalysed by methylenetetrahydrofolate reductase (NADH): metF (VU14_01955).
* (2R)-3-Sulfolactate <=> 3-Sulfopyruvate. (2R)-3-Sulfolactate + NAD+ <=> 3-Sulfopyruvate + NADH + H+ (R07136, EC 1.1.1.37). Catalysed by malate dehydrogenase: VU14_19180.
* L-Aspartate <=> 4-Phospho-L-aspartate. ATP + L-Aspartate <=> ADP + 4-Phospho-L-aspartate (R00480, EC 2.7.2.4). Catalysed by aspartate kinase: VU14_03130, VU14_08880; bifunctional aspartokinase / homoserine dehydrogenase 1: thrA (VU14_06570); bifunctional aspartokinase / homoserine dehydrogenase 2: VU14_19545.
* 4-Phospho-L-aspartate <=> L-Aspartate 4-semialdehyde. L-Aspartate 4-semialdehyde + Orthophosphate + NADP+ <=> 4-Phospho-L-aspartate + NADPH + H+ (R02291, EC 1.2.1.11). Catalysed by aspartate-semialdehyde dehydrogenase: VU14_08340, VU14_12505.
* Ascorbate <=> L-Ascorbate 6-phosphate. Protein N(pi)-phospho-L-histidine + Ascorbate <=> Protein histidine + L-Ascorbate 6-phosphate (R07671, EC 2.7.1.194). Catalysed by ascorbate PTS system EIIA or EIIAB component: cmtB (VU14_21605); ascorbate PTS system EIIB component: VU14_21610; ascorbate PTS system EIIC component: VU14_21615.
* L-Ribulose 5-phosphate <=> D-Xylulose 5-phosphate (R05850, EC 5.1.3.4). Catalysed by L-ribulose-5-phosphate 4-epimerase: araD (VU14_12720).
* 3-Oxopropanoate <=> Acetyl-CoA. 3-Oxopropanoate + CoA + NAD+ <=> Acetyl-CoA + CO2 + NADH + H+ (R00705, EC 1.2.1.18, 1.2.1.27). Catalysed by malonate-semialdehyde dehydrogenase (acetylating) / methylmalonate-semialdehyde dehydrogenase: VU14_09800, VU14_21260.
* 3-Oxopropanoate <=> Acetyl-CoA. 3-Oxopropanoate + CoA + NADP+ <=> Acetyl-CoA + CO2 + NADPH + H+ (R00706, EC 1.2.1.18). Catalysed by malonate-semialdehyde dehydrogenase (acetylating) / methylmalonate-semialdehyde dehydrogenase: VU14_09800, VU14_21260.
* D-Fructose 6-phosphate <=> D-Fructose 1,6-bisphosphate. ATP + D-Fructose 6-phosphate <=> ADP + D-Fructose 1,6-bisphosphate (R00756, EC 2.7.1.11). Catalysed by 6-phosphofructokinase 1: VU14_11960.
* Oxaloacetate <=> Phosphoenolpyruvate. ATP + Oxaloacetate <=> ADP + Phosphoenolpyruvate + CO2 (R00341, EC 4.1.1.49). Catalysed by phosphoenolpyruvate carboxykinase (ATP): VU14_19670.
* (S)-Malate <=> Pyruvate + CO2. (S)-Malate + NADP+ <=> Pyruvate + CO2 + NADPH + H+ (R00216, EC 1.1.1.40). Catalysed by malate dehydrogenase (oxaloacetate-decarboxylating)(NADP+): VU14_00885.
* 2-Oxo-2,3-dihydrofuran-5-acetate <=> 3-Oxoadipate. 2-Oxo-2,3-dihydrofuran-5-acetate + H2O <=> 3-Oxoadipate (R02991, EC 3.1.1.24). Catalysed by 3-oxoadipate enol-lactonase: VU14_14570.

Name of this pathway: Microbial metabolism in diverse environments - Aeromonas hydrophila AH10
KEGG pathway ahi01120
Class: Pathway map
